model_1 (rafaefarrukh/BSc_Thesis): Alternate Carbon and Nitrogen source, Dipeptide Metabolism
Organism: an organism or community that the file does not name
18 reactions and 2 genes.
The model file names no subsystems; reactions are grouped by the subsystem or pathway that their identifiers have in BiGG, VMH, KEGG or MetaCyc, so a group may be only a fragment of its pathway.

- L alaninylhistidine + H2O => L-Alanine + L-Histidine in the cytosol. Aminopeptidase  Ala His, encoded by BHNFPM_03461.
- L alaninylleucine + H2O => L-Alanine + L-Leucine in the cytosol. Aminopeptidase  Ala Leu, encoded by BHNFPM_03461.
- H2O + Leucylleucine <=> 2 L-Leucine in the cytosol. Hydrolysis of Leucylleucine in the small intestine for cellular uptake (EC 3.4.13), encoded by BHNFPM_03461.
- L alaninylthreonine + H2O => L-Alanine + L-Threonine in the cytosol. Aminopeptidase  Ala Thr, encoded by BHNFPM_03461.
- L alaninyltryptophan + H2O => L-Alanine + L-Tryptophan in the cytosol. Aminopeptidase  Ala Trp, encoded by BHNFPM_03461.
- L glycinylglutamine + H2O => L-Glutamine + Glycine in the cytosol. Aminopeptidase  Gly Gln, encoded by BHNFPM_03461.
- L glycinylglutamate + H2O => L-Glutamate + Glycine in the cytosol. Aminopeptidase  Gly Glu, encoded by BHNFPM_03461.
- L Glycinylmethionine + H2O => Glycine + L-Methionine in the cytosol. Aminopeptidase  Gly Met, encoded by BHNFPM_03461.
- L glycinylserine + H2O => Glycine + L-Serine in the cytosol. Aminopeptidase  Gly Ser, encoded by BHNFPM_03461.
- H2O + L histidinylglycine => Glycine + L-Histidine in the cytosol. Aminopeptidase  His Gly, encoded by BHNFPM_03461.
- H2O + L histidinylhistidine => 2 L-Histidine in the cytosol. Aminopeptidase  His His, encoded by BHNFPM_03461.
- Beta Alaninamide + H2O => Beta-Alanine + Ammonium in the cytosol. Beta Alaninamide amidohydrolase, encoded by BHNFPM_02380.
- Beta alanylL alanine + H2O => D-Alanine + L-Alanine in the cytosol. Beta alanine L alanine dipeptidase, encoded by BHNFPM_02380.
- Beta alanyl beta alanine + H2O => 2 D-Alanine in the cytosol. Beta alanine beta alanine dipeptidase, encoded by BHNFPM_02380.
- Beta alanylL glycine + H2O => D-Alanine + Glycine in the cytosol. Beta alanine L glycine dipeptidase, encoded by BHNFPM_02380.
- Beta alanylL leucine + H2O => D-Alanine + L-Leucine in the cytosol. Beta alanine L leucine dipeptidase, encoded by BHNFPM_02380.
- Glycylglycine + H2O => 2 Glycine in the cytosol. Hydrolysis of glycylycine for uptake, encoded by BHNFPM_03461.
- Glycylphenylalanine + H2O => Glycine + L-Phenylalanine in the cytosol. Hydrolysis of glycylphenylalanine (EC 3.4.11.2), encoded by BHNFPM_03461.